De Novo Triacylglycerol Biosynthesis TG(22:1(13Z)/18:0/22:2(13Z,16Z)) (PW138477)

Organism: Mus musculus
Category: Metabolic
Propagated by homology from PW024321

Summary
A triglyceride (TG, triacylglycerol, TAG, or triacylglyceride) is an ester derived from glycerol and three fatty acids. Triglycerides are the main constituents of body fat in humans and other animals, as well as vegetable fat. They are also present in the blood to enable the bidirectional transference of adipose fat and blood glucose from the liver, and are a major component of human skin oils. (Wikipedia) De novo biosynthesis of triglycerides is also known as the phosphatidic acid pathway, and it is mainly associated with the liver and adipose tissue. All membrane-localized enzymes are coloured dark green in the image. First, dihydroxyacetone phosphate (or glycerone phosphate) from glycolysis is used by the cytosolic enzyme glycerol-3-phosphate dehydrogenase [NAD(+)] to synthesize sn-glycerol 3-phosphate. Second, the mitochondrial outer membrane enzyme glycerol-3-phosphate acyltransferase esterifies an acyl-group to the sn-1 position of sn-glycerol 3-phosphate to form 1-acyl-sn-glycerol 3-phosphate (lysophosphatidic acid or LPA). The next three steps are localized to the endoplasmic reticulum membrane. The enzyme 1-acyl-sn-glycerol-3-phosphate acyltransferase converts LPA into phosphatidic acid (1,2-diacyl-sn-glycerol 3-phosphate) by esterifying an acyl-group to the sn-2 position of the glycerol backbone. Next, magnesium-dependent phosphatidate phosphatase catalyzes the conversion of phosphatidic acid into diacylglycerol. Last, the enzyme diacylglycerol O-acyltransferase synthesizes triacylglycerol from diacylglycerol and a fatty acyl-CoA.

Proteins
Glycerol-3-phosphate dehydrogenase [NAD(+)], cytoplasmic (Gpd1, P13707); Glycerol-3-phosphate dehydrogenase [NAD(+)], cytoplasmic (Gpd1, Q5DTS5); Glycerol-3-phosphate acyltransferase; 1-acyl-sn-glycerol-3-phosphate acyltransferase

Genes in the diagram
Gpam, Agpat1, Lpin1, Dgat1

Metabolites
Coenzyme A; DG(22:1(13Z)/18:0/0:0); Dihydroxyacetone phosphate; Docosadienoyl-CoA; Erucoyl-CoA; Glycerol 3-phosphate; Hydrogen Ion; LysoPA(22:1(13Z)/0:0); NAD; NADH; PA(22:1(13Z)/18:0); Phosphate; Stearoyl-CoA; TG(22:1(13Z)/18:0/22:2(13Z,16Z)); Water

Reactions among these elements
1. Dihydroxyacetone phosphate + NADH => Glycerol 3-phosphate + NAD; catalysed by Glycerol-3-phosphate dehydrogenase [NAD(+)], cytoplasmic (Gpd1)
2. Erucoyl-CoA + Glycerol 3-phosphate => Coenzyme A + LysoPA(22:1(13Z)/0:0); catalysed by Glycerol-3-phosphate acyltransferase (Gpam)
3. LysoPA(22:1(13Z)/0:0) + Stearoyl-CoA => Coenzyme A + PA(22:1(13Z)/18:0); catalysed by 1-Acyl-sn-glycerol-3-phosphate acyltransferase
4. PA(22:1(13Z)/18:0) + Water => DG(22:1(13Z)/18:0/0:0) + Phosphate; catalysed by Phosphatidate phosphatase
5. DG(22:1(13Z)/18:0/0:0) + Docosadienoyl-CoA => TG(22:1(13Z)/18:0/22:2(13Z,16Z)) + Coenzyme A; catalysed by Diacylglycerol O-acyltransferase